EMBL GEMs Rubrobacter radiotolerans RSPS 4: Sulfur metabolism
Organism: Rubrobacter radiotolerans RSPS 4
3 reactions and 1 gene.
The model file names no subsystems; reactions are grouped by the subsystem or pathway that their identifiers have in BiGG, VMH, KEGG or MetaCyc, so a group may be only a fragment of its pathway.

1. Adenosine 5'-phosphosulfate reductase;, EC 1.8.4.10
   Adenosine 5'-phosphosulfate + Reduced thioredoxin → AMP + 2 H+ + Sulfite + Oxidized thioredoxin  (cytosol)
   Genes: WP_038680948.1

2. Thiosulfate Reductase, EC 2.8.1.3
   2 Reduced glutathione + Thiosulfate ⇌ Oxidized glutathione + Hydrogen sulfide + Sulfite  (cytosol)

3. Metanesulfonate reductase  NADPH2, EC 1.8.2.2
   3 H2O + 3 NADP+ + Methanethiol ⇌ 4 H+ + Methanesulfonate + 3 NADPH  (cytosol)